A KEGG organism pathway
Organism: Erysipelothrix rhusiopathiae SY1027 (Prokaryotes > Bacteria > other Bacillota > Erysipelothrix)
Projected from a reference pathway through KEGG orthologs, so not all of it need apply to this organism.
Only part of this genome's gene assignments is listed here.

Reaction sequence 1 (genes listed for only part of it):
Step 1: Glycerone phosphate <=> D-Glyceraldehyde 3-phosphate. D-Glyceraldehyde 3-phosphate <=> Glycerone phosphate (R01015, EC 5.3.1.1). Catalysed by triosephosphate isomerase (TIM): tpiA (K210_05030).
Step 2: D-Glyceraldehyde 3-phosphate <=> 3-Phospho-D-glyceroyl phosphate. D-Glyceraldehyde 3-phosphate + Orthophosphate + NAD+ <=> 3-Phospho-D-glyceroyl phosphate + NADH + H+ (R01061, EC 1.2.1.12). Catalysed by glyceraldehyde 3-phosphate dehydrogenase (phosphorylating): K210_06165.
Step 3: 3-Phospho-D-glyceroyl phosphate <=> 3-Phospho-D-glycerate. ATP + 3-Phospho-D-glycerate <=> ADP + 3-Phospho-D-glyceroyl phosphate (R01512, EC 2.7.2.3). Catalysed by phosphoglycerate kinase: pgk (K210_05035).
Step 4: 3-Phospho-D-glycerate <=> 2-Phospho-D-glycerate. 2-Phospho-D-glycerate <=> 3-Phospho-D-glycerate (R01518, EC 5.4.2.11). Catalysed by 2,3-bisphosphoglycerate-dependent phosphoglycerate mutase: gpmA (K210_00235).
Step 5: 2-Phospho-D-glycerate <=> Phosphoenolpyruvate. Reaction R00658.
Step 6: Phosphoenolpyruvate => Pyruvate. ATP + Pyruvate <=> ADP + Phosphoenolpyruvate (R00200, EC 2.7.1.40). Catalysed by pyruvate kinase: K210_02990.

Reaction sequence 2:
Step 1: L-Serine => O-Acetyl-L-serine. L-Serine + Acetyl-CoA <=> O-Acetyl-L-serine + CoA (R00586, EC 2.3.1.30). Catalysed by serine O-acetyltransferase: K210_00050.
Step 2: O-Acetyl-L-serine + Hydrogen sulfide => L-Cysteine. O-Acetyl-L-serine + Hydrogen sulfide <=> L-Cysteine + Acetate (R00897, EC 2.5.1.47). Catalysed by cysteine synthase: K210_00295.

Further reactions:
* L-Cystathionine => L-Homocysteine. L-Cystathionine + H2O <=> L-Homocysteine + Ammonia + Pyruvate (R01286, EC 4.4.1.13). Catalysed by cysteine-S-conjugate beta-lyase: K210_04975.
* S-Adenosyl-L-homocysteine => S-Ribosyl-L-homocysteine. S-Adenosyl-L-homocysteine + H2O <=> S-Ribosyl-L-homocysteine + Adenine (R00194, EC 3.2.2.9). Catalysed by adenosylhomocysteine nucleosidase: K210_02520.
* D-Fructose 6-phosphate + D-Glyceraldehyde 3-phosphate <=> D-Erythrose 4-phosphate + D-Xylulose 5-phosphate (R01067, EC 2.2.1.1). Catalysed by transketolase: K210_06400.
* Sedoheptulose 7-phosphate + D-Glyceraldehyde 3-phosphate <=> D-Ribose 5-phosphate + D-Xylulose 5-phosphate (R01641, EC 2.2.1.1). Catalysed by transketolase: K210_06400.
* D-Fructose 1,6-bisphosphate <=> D-Glyceraldehyde 3-phosphate. D-Fructose 1,6-bisphosphate <=> Glycerone phosphate + D-Glyceraldehyde 3-phosphate (R01068, EC 4.1.2.13). Catalysed by fructose-bisphosphate aldolase, class II: K210_06685.
* L-Glutamate => L-Glutamyl 5-phosphate. ATP + L-Glutamate <=> ADP + L-Glutamyl 5-phosphate (R00239, EC 2.7.2.11). Catalysed by glutamate 5-kinase: K210_07345.
* L-Aspartate => L-Asparagine. ATP + L-Aspartate + Ammonia <=> AMP + Diphosphate + L-Asparagine (R00483, EC 6.3.1.1). Catalysed by aspartate--ammonia ligase: K210_05130.
* Glycine <=> L-Serine. 5,10-Methylenetetrahydrofolate + Glycine + H2O <=> Tetrahydrofolate + L-Serine (R00945, EC 2.1.2.1). Catalysed by glycine hydroxymethyltransferase: glyA (K210_06555).
* O-Phospho-L-serine => L-Cysteine. O-Phospho-L-serine + Hydrogen sulfide <=> L-Cysteine + Orthophosphate (R07274, EC 2.5.1.47). Catalysed by cysteine synthase: K210_00295.

The pathway described above: Biosynthesis of amino acids - Erysipelothrix rhusiopathiae SY1027
KEGG pathway ers01230
Class: Pathway map

This map presents a modular architecture of the biosynthesis pathways of twenty amino acids, which may be viewed as consisting of the core part and its extensions. The core part is the KEGG module for conversion of three-carbon compounds from glyceraldehyde-3P to pyruvate, together with the pathways around serine and glycine. This KEGG module is the most conserved one in the KEGG MODULE database and is found in almost all the completely sequenced genomes. The extensions are the pathways containing the reaction modules RM001, RM033, RM032, and RM002 for biosynthesis of branched-chain amino acids (left) and basic amino acids (bottom), and the pathways for biosynthesis of histidine and aromatic amino acids (top right). It is interesting to note that the so-called essential amino acids that cannot be synthesized in human and other organisms generally appear in these extensions. Furthermore, the bottom extension of basic amino acids appears to be most divergent containing multiple pathways for lysine biosynthesis and multiple gene sets for arginine biosynthesis.

Modules complete in this genome:
* Cysteine biosynthesis, serine => cysteine (M00021)
* Glycolysis, core module involving three-carbon compounds (M00002)
* Proline biosynthesis, glutamate => proline (M00015)
